KBase model GCF_000334405.1, a genome-scale metabolic model of Blattabacterium sp. (Blatta orientalis) str. Tarazona: subsystems with one or two reactions
The model file names no subsystems; reactions are grouped by the subsystem or pathway that their identifiers have in BiGG, VMH, KEGG or MetaCyc, so a group may be only a fragment of its pathway.

(aminomethyl)phosphonate degradation
1. diphosphate phosphohydrolase (rxn00001_c0), EC 3.6.1.1
   H2O + PPi → 2 Phosphate + H+  (cytosol)
   Genes: BLBBOR_RS00065

Cysteine Metabolism
1. O3-acetyl-L-serine:thiosulfate 2-amino-2-carboxyethyltransferase (reducing, L-cysteine-forming) (rxn05733_c0), EC 2.5.1.47, 2.5.1.49
   H2S2O3 + O-Acetyl-L-serine + trdrd → Acetate + H+ + Sulfite + L-Cysteine + trdox  (cytosol)
   Genes: BLBBOR_RS01380

Transport, Vacuolar
1. H2Ot5 (rxn05319_c0)
   H2O [cytosol] → H2O [extracellular space]
2. GLUt2 (rxn05297_c0)
   L-Glutamate [extracellular space] + H+ [extracellular space] ⇌ L-Glutamate [cytosol] + H+ [cytosol]
   Genes: BLBBOR_RS01770

Purine and Pyrimidine Biosynthesis
1. dihydroorotic acid (menaquinone-8) (rxn08336_c0), EC 1.3.3.1
   S-Dihydroorotate + Menaquinone 8 → Orotate + Menaquinol 8  (cytosol)
   Genes: BLBBOR_RS02555

Methane metabolism
1. D-Fructose-1,6-bisphosphate 1-phosphohydrolase (rxn00549_c0), EC 3.1.3.11
   H2O + D-fructose-1,6-bisphosphate ⇌ Phosphate + D-fructose-6-phosphate  (cytosol)
   Genes: BLBBOR_RS02535
2. D-fructose-1,6-bisphosphate D-glyceraldehyde-3-phosphate-lyase (glycerone-phosphate-forming) (rxn00786_c0), EC 4.1.2.13
   D-fructose-1,6-bisphosphate ⇌ Glycerone-phosphate + Glyceraldehyde3-phosphate  (cytosol)
   Genes: BLBBOR_RS02370

Transport, Outer Membrane Porin
1. NMN permease (rxn10181_c0)
   Nicotinamide ribonucleotide [extracellular space] ⇌ Nicotinamide ribonucleotide [cytosol]
   Genes: BLBBOR_RS01880

glycerol degradation I
1. glycerol transport in/out via diffusion reversible (rxn05581_c0)
   Glycerol [cytosol] ⇌ Glycerol [extracellular space]
   Genes: BLBBOR_RS02285

Carbon fixation in photosynthetic organisms
1. Sedoheptulose 1,7-bisphosphate D-glyceraldehyde-3-phosphate-lyase (rxn01334_c0), EC 4.1.2.-, 4.1.2.13
   Sedoheptulose 1,7-bisphosphate ⇌ Glycerone-phosphate + D-Erythrose4-phosphate  (cytosol)
   Genes: BLBBOR_RS02370
2. D-Fructose 6-phosphate:D-glyceraldehyde-3-phosphate glycolaldehyde transferase (rxn00785_c0), EC 2.2.1.1
   D-fructose-6-phosphate + Glyceraldehyde3-phosphate ⇌ D-Xylulose5-phosphate + D-Erythrose4-phosphate  (cytosol)
   Genes: BLBBOR_RS02000 or BLBBOR_RS01995

superoxide radicals degradation
1. Superoxide:superoxide oxidoreductase (rxn00206_c0), EC 1.15.1.1
   2 H+ + 2 O2- → O2 + H2O2  (cytosol)
   Genes: BLBBOR_RS01445

superpathway of chorismate metabolism
1. GTP 7,8-8,9-dihydrolase (rxn00299_c0), EC 3.5.4.16
   H2O + GTP → Formate + H+ + 7,8-Dihydroneopterin 3'-triphosphate  (cytosol)
   Genes: BLBBOR_RS02830
2. 1,4-dihydroxy-2-naphthoate octaprenyltransferase (rxn08333_c0), EC 2.5.1.74
   1-4-Dihydroxy-2-naphthoate + Farnesylfarnesylgeraniol → CO2 + PPi + 2-Demethylmenaquinol 8  (cytosol)

Lysine degradation
1. 6-Amino-2-oxohexanoate cyclation (rxn02916_c0)
   2-Oxo-6-aminocaproate → H2O + H+ + delta1-Piperideine-2-carboxylate  (cytosol)

Citric Acid Cycle
1. fumarate reductase (rxn08527_c0), EC 1.3.99.1
   Fumarate + Menaquinol 8 ⇌ Succinate + Menaquinone 8  (cytosol)
   Genes: BLBBOR_RS00780 or (BLBBOR_RS00780 and BLBBOR_RS00785)
2. fumarate reductase (rxn08528_c0), EC 1.3.99.1
   Fumarate + 2-Demethylmenaquinol 8 ⇌ Succinate + 2-Demethylmenaquinone 8  (cytosol)
   Genes: BLBBOR_RS00780 or (BLBBOR_RS00780 and BLBBOR_RS00785)

rubber biosynthesis
1. Farnesyl diphosphate:Isopentenyl diphosphate farnesyl cistransferase (rxn03843_c0), EC 2.5.1.-
   Isopentenyldiphosphate + Farnesyldiphosphate → PPi + H+ + trans,trans,cis-Geranylgeranyl diphosphate  (cytosol)
   Genes: BLBBOR_RS00445

Fructose and mannose metabolism
1. D-Fructose 1-phosphate D-glyceraldehyde-3-phosphate-lyase (rxn01870_c0), EC 4.1.2.13
   D-fructose-1-phosphate ⇌ Glycerone-phosphate + D-Glyceraldehyde  (cytosol)
   Genes: BLBBOR_RS02370

Glutathione metabolism
1. L-cysteinylglycine dipeptidase (rxn00650_c0), EC 3.4.11.1, 3.4.11.2, 3.4.11.23
   H2O + Cys-Gly ⇌ Glycine + L-Cysteine  (cytosol)
   Genes: BLBBOR_RS01170
2. glutathione gamma-glutamylaminopeptidase (rxn00350_c0), EC 2.3.2.2, 3.4.19.13
   L-Glutamate + Cys-Gly → H2O + GSH  (cytosol)

ATP biosynthesis
1. F(1)-ATPase (rxn10042_c0), EC 3.6.3.14, 7.1.2.2
   ADP [cytosol] + Phosphate [cytosol] + 4 H+ [extracellular space] ⇌ H2O [cytosol] + ATP [cytosol] + 3 H+ [cytosol]
   Genes: BLBBOR_RS02795 and BLBBOR_RS00380 and BLBBOR_RS02790 and BLBBOR_RS02800 and BLBBOR_RS00375

aerobic respiration I (cytochrome c)
1. dihydronicotinamide adenine dinucleotide-coenzyme Q reductase (rxn08975_c0), EC 1.6.5.2, 1.6.5.3, 1.6.5.9
   NADH + H+ + Ubiquinone-8 → NAD + Ubiquinol-8  (cytosol)
   Genes: BLBBOR_RS00980
2. fumarate reductase complex (i.e. FRD, involved in anaerobic respiration, repressed in aerobic respiration) (rxn09272_c0), EC 1.3.5.1, 1.3.99.1
   Succinate + Ubiquinone-8 ⇌ Fumarate + Ubiquinol-8  (cytosol)
   Genes: BLBBOR_RS00780 or (BLBBOR_RS00780 and BLBBOR_RS00785)

Pyruvate metabolism
1. (S)-Malate:NADP+ oxidoreductase(oxaloacetate-decarboxylating) (rxn00161_c0), EC 1.1.1.40
   NADP + L-Malate → NADPH + CO2 + Pyruvate  (cytosol)
   Genes: BLBBOR_RS02035

Carbon fixation pathways in prokaryotes
1. Succinate:(acceptor) oxidoreductase (rxn00288_c0), EC 1.3.99.1
   Fumarate + FADH2 → FAD + Succinate + H+  (cytosol)
   Genes: BLBBOR_RS00780 and BLBBOR_RS00785

superpathway of cytosolic glycolysis (plants), pyruvate dehydrogenase and TCA cycle
1. 2-Oxoglutarate dehydrogenase complex (rxn08094_c0), EC 1.2.1.M9, 1.2.4.2, 1.8.1.4
   NAD + CoA + 2-Oxoglutarate ⇌ NADH + CO2 + Succinyl-CoA  (cytosol)
   Genes: BLBBOR_RS02960 or BLBBOR_RS00755 or BLBBOR_RS02955

Channel-type facilitator
1. potassium transport out via proton antiport (rxn05596_c0), EC 2.A.37.-.-
   H+ [extracellular space] + K+ [cytosol] ⇌ H+ [cytosol] + K+ [extracellular space]
   Genes: BLBBOR_RS02855

Nucleotide Metabolism
1. adenylate kinase (Inorganic triphosphate) (rxn10052_c0)
   AMP + Triphosphate ⇌ ADP + PPi  (cytosol)
   Genes: BLBBOR_RS01090

superpathway of histidine, purine, and pyrimidine biosynthesis
1. (S)-dihydroorotate:quinone oxidoreductase (rxn08335_c0), EC 1.3.3.1, 1.3.5.2
   S-Dihydroorotate + Ubiquinone-8 → Orotate + Ubiquinol-8  (cytosol)
   Genes: BLBBOR_RS02555

Phenylalanine metabolism
1. L-Phenylalanine:2-oxoglutarate aminotransferase (rxn00493_c0), EC 2.6.1.1, 2.6.1.5, 2.6.1.57
   2-Oxoglutarate + L-Phenylalanine ⇌ L-Glutamate + Phenylpyruvate  (cytosol)
   Genes: BLBBOR_RS01690 or BLBBOR_RS02160

Nitrogen metabolism
1. nitrous-oxide:NAD+ oxidoreductase (rxn01806_c0), EC 1.7.1.14
   H2O + NAD + Nitrous oxide → NADH + H+ + 2 NO  (cytosol)
2. reduced ferredoxin:dinitrogen oxidoreductase (ATP-hydrolysing) (rxn06874_c0), EC 1.18.6.1
   16 ADP + 16 Phosphate + 2 NH3 + 6 H+ + 8 Oxidizedferredoxin + H2 → 16 H2O + 16 ATP + N2 + 8 Reducedferredoxin  (cytosol)

Teichoic acid biosynthesis
1. trans-hexaprenyltranstransferase (rxn03891_c0), EC 2.5.1.-, 2.5.1.30
   Isopentenyldiphosphate + all-trans-Hexaprenyl diphosphate → PPi + H+ + all-trans-Heptaprenyl diphosphate  (cytosol)

Fatty Acid Metabolism
1. stearoyl-CoA desaturase (n-C18:0CoA -> n-C18:1CoA) (rxn09458_c0)
   2 H2O + NADP + Octadecenoyl-CoA → NADPH + O2 + 2 H+ + strcoa  (cytosol)

hydrogen oxidation III (anaerobic, NADP)
1. hydrogen:NADP+ oxidoreductase (rxn07200_c0), EC 1.12.1.3
   NADPH + H+ → NADP + H2  (cytosol)

beta-Alanine metabolism
1. L-aspartate 1-carboxy-lyase (beta-alanine-forming) (rxn00346_c0), EC 4.1.1.11, 4.1.1.15
   L-Aspartate + H+ → CO2 + beta-Alanine  (cytosol)
2. (R)-Pantoate:beta-alanine ligase (AMP-forming) (rxn01791_c0), EC 6.3.2.1
   ATP + beta-Alanine + Pantoate → PPi + AMP + 2 H+ + PAN  (cytosol)

Alternate Carbon Metabolism
1. allantoate amidohydrolase (rxn08114_c0), EC 3.5.3.9
   CO2 + 2 NH3 + Ureidoglycolate → 2 H2O + 2 H+ + Allantoate  (cytosol)

Glyoxylate and dicarboxylate metabolism
1. glycolaldehyde:NAD+ oxidoreductase (rxn00979_c0), EC 1.2.1.21
   H2O + NAD + Glycolaldehyde → NADH + 2 H+ + Glycolate  (cytosol)
2. Glycolate:oxygen 2-oxidoreductase (rxn00333_c0), EC 1.1.3.15
   O2 + Glycolate → H2O2 + Glyoxalate  (cytosol)

superpathway of phospholipid biosynthesis I (bacteria)
1. acyl-CoA:sn-glycerol-3-phosphate 1-O-acyltransferase (rxn10204_c0), EC 2.3.1.15
   Glycerol-3-phosphate + strcoa → CoA + 1-octadecanoyl-sn-glycerol 3-phosphate  (cytosol)

Fatty acid synthesis
1. b-ketoacyl synthetase (n-C18:1) (rxn10030_c0)
   7 H2O + 15 NADP + 9 CoA + 8 CO2 + octadecenoate → 15 NADPH + Acetyl-CoA + 22 H+ + 8 Malonyl-CoA  (cytosol)

Nucleotides and nucleic acids
1. uricase (rxn09370_c0), EC 1.7.3.3
   CO2 + H2O2 + H+ + Allantoin → 2 H2O + O2 + Urate  (cytosol)

superpathway of (Kdo)2-lipid A biosynthesis
1. D-arabinose-5-phosphate aldose-ketose-isomerase (rxn01117_c0), EC 5.3.1.13
   D-Ribulose5-phosphate → D-Arabinose5-phosphate  (cytosol)

Valine, leucine, and isoleucine metabolism
1. 3-isopropylmalate dehydrogenase (rxn13022_c0)
   NAD + 2-Isopropylmalate → NADH + CO2 + 4MOP  (cytosol)

Pentose and glucuronate interconversions
1. UTP:alpha-D-glucose-1-phosphate uridylyltransferase (rxn00213_c0), EC 2.7.7.9
   UTP + Glucose-1-phosphate → PPi + UDP-glucose  (cytosol)

mixed acid fermentation
1. Formate-hydrogen lyase (rxn08518_c0)
   Formate + H+ → CO2 + H2  (cytosol)

Toluene degradation
1. 4-hydroxybenzaldehyde:NAD+ oxidoreductase (rxn00957_c0), EC 1.2.1.28, 1.2.1.64
   H2O + NAD + p-Hydroxybenzaldehyde → NADH + 2 H+ + 4-Hydroxybenzoate  (cytosol)

UTP and CTP dephosphorylation II
1. ATP diphosphohydrolase (phosphate-forming) (rxn13414_c0), EC 3.6.1.5
   2 Phosphate + 3 H+ + UMP → 2 H2O + UTP  (cytosol)

Cell wall biosynthesis
1. Tag O reaction for initiation of teichoic acid (rxn10887_c0)
   Phosphate + 2 H+ + UMP + N-Acetyl-D-glucosamine → 2 H2O + UDP-N-acetylglucosamine  (cytosol)

D-Alanine metabolism
1. D-Alanine:2-oxoglutarate aminotransferase (rxn00849_c0), EC 2.6.1.21
   Pyruvate + D-Glutamate → 2-Oxoglutarate + D-Alanine  (cytosol)
2. D-AlanineD-Alanine ligase (ADP-forming) (rxn00851_c0), EC 6.3.2.4
   ATP + 2 D-Alanine → ADP + Phosphate + H+ + Ala-Ala  (cytosol)

Nucleotide Salvage Pathway
1. GTP diphosphohydrolase (rxn10791_c0)
   2 Phosphate + 3 H+ + GMP → 2 H2O + GTP  (cytosol)

L-lysine biosynthesis I
1. L-Aspartate-4-semialdehyde hydro-lyase (adding pyruvate and cyclizing) (rxn01644_c0), EC 4.2.1.52
   Pyruvate + L-Aspartate4-semialdehyde → 2 H2O + H+ + Dihydrodipicolinate  (cytosol)

Lipid A-core biosynthesis (E. coli K-12)
1. heptosyltransferase I (LPS core synthesis) (rxn08710_c0), EC 2.4.-.-
   3 H+ + kdo2-lipid a + ADP-L-glycero-D-manno-heptose → ADP + heptosyl-kdo2-lipidA  (cytosol)
2. heptosyltransferase II (LPS core synthesis) (rxn08711_c0), EC 2.-.-.-
   ADP-L-glycero-D-manno-heptose + heptosyl-kdo2-lipidA → ADP + heptosyl-heptosyl-kdo2-lipidA  (cytosol)

Cell Envelope Biosynthesis
1. fatty-acid-CoA thioesterase (octadecenoate) (rxn08445_c0)
   H2O + Octadecenoyl-CoA → CoA + 2 H+ + octadecenoate  (cytosol)

Threonine and Lysine Metabolism
1. diaminopimelate dehydrogenase (rxn10484_c0)
   NADPH + NH3 + 2 H+ + tetrahydrodipicolinate → NADP + meso-2,6-Diaminopimelate  (cytosol)

Transport, extracellular
1. calcium transport in/out via proton antiporter (rxn05514_c0), EC 2.A.19.-.-
   Ca2+ [extracellular space] + H+ [cytosol] → Ca2+ [cytosol] + H+ [extracellular space]

Synthesis and degradation of ketone bodies
1. acetyl-CoA:acetoacetyl-CoA C-acetyltransferase (thioester-hydrolysing, carboxymethyl-forming) (rxn01454_c0), EC 2.3.3.10, 4.1.3.5
   H2O + Acetyl-CoA + Acetoacetyl-CoA → CoA + H+ + HMG-CoA  (cytosol)

superpathway of purines degradation in plants
1. Guanosine aminohydrolase (rxn01547_c0), EC 3.5.4.15
   NH3 + Xanthosine → H2O + H+ + Guanosine  (cytosol)